Peroxisomal fatty acid beta oxidation in an organism or community that the file does not name
Subsystem of Tissue (WalhoutLab/eFPA), a genome-scale metabolic model of an organism or community that the file does not name. It holds 58 reactions and 24 genes.

1. RCC0089_I, EC 1.3.3.6, 4.2.1.17, 1.1.1.211, 1.1.1.35, 2.3.1.16
   H2O + Octadecenoyl-CoA (n-C18:1CoA) + Nicotinamide adenine dinucleotide + Coenzyme A + O2 → H+ + Palmitoleyl-coA + Nicotinamide adenine dinucleotide - reduced + Hydrogen peroxide + Acetyl-CoA  (cytosol)
   Genes: (acox-1.5_I or acox-1.1_I or acox-1.2_I or acox-1.3_I or acox-1.4_I or acox-3_I or acox-1.6_I) and (dhs-28_I or maoc-1_I) and daf-22_I

2. RCC0088_I, EC 1.3.3.6, 5.3.3.8, 4.2.1.17, 1.1.1.211, 1.1.1.35, 2.3.1.16
   4 H2O + Palmitoleyl-coA + 4 Nicotinamide adenine dinucleotide + 4 Coenzyme A + 3 O2 → 4 H+ + 4 Nicotinamide adenine dinucleotide - reduced + 3 Hydrogen peroxide + 4 Acetyl-CoA + Octanoyl-CoA (n-C8:0CoA)  (cytosol)
   Genes: (acox-1.5_I or acox-1.1_I or acox-1.2_I or acox-1.3_I or acox-1.4_I or acox-3_I or acox-1.6_I) and F58A6.1_I and (dhs-28_I or maoc-1_I) and daf-22_I

3. RCC0089_X, EC 1.3.3.6, 4.2.1.17, 1.1.1.211, 1.1.1.35, 2.3.1.16
   H2O + Octadecenoyl-CoA (n-C18:1CoA) + Coenzyme A + O2 + Nicotinamide adenine dinucleotide → H+ + Palmitoleyl-coA + Hydrogen peroxide + Nicotinamide adenine dinucleotide - reduced + Acetyl-CoA  (cytosol)
   Genes: (acox-1.5_X or acox-1.1_X or acox-1.2_X or acox-1.3_X or acox-1.4_X or acox-3_X or acox-1.6_X) and (dhs-28_X or maoc-1_X) and daf-22_X

4. RCC0088_X, EC 1.3.3.6, 5.3.3.8, 4.2.1.17, 1.1.1.211, 1.1.1.35, 2.3.1.16
   4 H2O + Palmitoleyl-coA + 4 Coenzyme A + 3 O2 + 4 Nicotinamide adenine dinucleotide → 4 H+ + 3 Hydrogen peroxide + 4 Nicotinamide adenine dinucleotide - reduced + 4 Acetyl-CoA + Octanoyl-CoA (n-C8:0CoA)  (cytosol)
   Genes: (acox-1.5_X or acox-1.1_X or acox-1.2_X or acox-1.3_X or acox-1.4_X or acox-3_X or acox-1.6_X) and F58A6.1_X and (dhs-28_X or maoc-1_X) and daf-22_X

5. RCC0090_I, EC 1.3.3.6, 5.3.3.8, 4.2.1.17, 1.1.1.211, 1.1.1.35, 2.3.1.16
   5 H2O + Vaccenyl coenzyme A + 5 Nicotinamide adenine dinucleotide + 5 Coenzyme A + 4 O2 → 5 H+ + 5 Nicotinamide adenine dinucleotide - reduced + 4 Hydrogen peroxide + 5 Acetyl-CoA + Octanoyl-CoA (n-C8:0CoA)  (cytosol)
   Genes: (acox-1.5_I or acox-1.1_I or acox-1.2_I or acox-1.3_I or acox-1.4_I or acox-3_I or acox-1.6_I) and F58A6.1_I and (dhs-28_I or maoc-1_I) and daf-22_I

6. RCC0090_X, EC 1.3.3.6, 5.3.3.8, 4.2.1.17, 1.1.1.211, 1.1.1.35, 2.3.1.16
   5 H2O + Vaccenyl coenzyme A + 5 Coenzyme A + 4 O2 + 5 Nicotinamide adenine dinucleotide → 5 H+ + 4 Hydrogen peroxide + 5 Nicotinamide adenine dinucleotide - reduced + 5 Acetyl-CoA + Octanoyl-CoA (n-C8:0CoA)  (cytosol)
   Genes: (acox-1.5_X or acox-1.1_X or acox-1.2_X or acox-1.3_X or acox-1.4_X or acox-3_X or acox-1.6_X) and F58A6.1_X and (dhs-28_X or maoc-1_X) and daf-22_X

7. RCC0091_I, EC 1.3.3.6, 4.2.1.17, 1.1.1.211, 1.1.1.35, 2.3.1.16
   2 H2O + linoleic coenzyme A + 2 Nicotinamide adenine dinucleotide + 2 Coenzyme A + 2 O2 → 2 H+ + 2 Nicotinamide adenine dinucleotide - reduced + 2 Hydrogen peroxide + 2 Acetyl-CoA + Intermediary fatty acid C14:2  (cytosol)
   Genes: (acox-1.5_I or acox-1.1_I or acox-1.2_I or acox-1.3_I or acox-1.4_I or acox-3_I or acox-1.6_I) and (dhs-28_I or maoc-1_I) and daf-22_I

8. RCC0092_I, EC 1.3.3.6, 5.3.3.8, 1.3.1.34, 4.2.1.17, 1.1.1.211, 1.1.1.35, 2.3.1.16
   3 H2O + 3 Nicotinamide adenine dinucleotide + 3 Coenzyme A + 2 O2 + Nicotinamide adenine dinucleotide phosphate - reduced + Intermediary fatty acid C14:2 → 2 H+ + 3 Nicotinamide adenine dinucleotide - reduced + 2 Hydrogen peroxide + Nicotinamide adenine dinucleotide phosphate + 3 Acetyl-CoA + Octanoyl-CoA (n-C8:0CoA)  (cytosol)
   Genes: (acox-1.5_I or acox-1.1_I or acox-1.2_I or acox-1.3_I or acox-1.4_I or acox-3_I or acox-1.6_I) and F58A6.1_I and F53C11.3_I and (dhs-28_I or maoc-1_I) and daf-22_I

9. RCC0091_X, EC 1.3.3.6, 4.2.1.17, 1.1.1.211, 1.1.1.35, 2.3.1.16
   2 H2O + linoleic coenzyme A + 2 Coenzyme A + 2 O2 + 2 Nicotinamide adenine dinucleotide → 2 H+ + 2 Hydrogen peroxide + 2 Nicotinamide adenine dinucleotide - reduced + 2 Acetyl-CoA + Intermediary fatty acid C14:2  (cytosol)
   Genes: (acox-1.5_X or acox-1.1_X or acox-1.2_X or acox-1.3_X or acox-1.4_X or acox-3_X or acox-1.6_X) and (dhs-28_X or maoc-1_X) and daf-22_X

10. RCC0092_X, EC 1.3.3.6, 5.3.3.8, 1.3.1.34, 4.2.1.17, 1.1.1.211, 1.1.1.35, 2.3.1.16
   3 H2O + 3 Coenzyme A + 2 O2 + 3 Nicotinamide adenine dinucleotide + Nicotinamide adenine dinucleotide phosphate - reduced + Intermediary fatty acid C14:2 → 2 H+ + 2 Hydrogen peroxide + 3 Nicotinamide adenine dinucleotide - reduced + Nicotinamide adenine dinucleotide phosphate + 3 Acetyl-CoA + Octanoyl-CoA (n-C8:0CoA)  (cytosol)
   Genes: (acox-1.5_X or acox-1.1_X or acox-1.2_X or acox-1.3_X or acox-1.4_X or acox-3_X or acox-1.6_X) and F58A6.1_X and F53C11.3_X and (dhs-28_X or maoc-1_X) and daf-22_X

11. RCC0093_I, EC 1.3.3.6, 4.2.1.17, 1.1.1.211, 1.1.1.35, 2.3.1.16
   2 H2O + dihomo-gamma-linolenyl coenzyme A + 2 Nicotinamide adenine dinucleotide + 2 Coenzyme A + 2 O2 → 2 H+ + 2 Nicotinamide adenine dinucleotide - reduced + 2 Hydrogen peroxide + 2 Acetyl-CoA + Intermediary fatty acid C16:3  (cytosol)
   Genes: (acox-1.5_I or acox-1.1_I or acox-1.2_I or acox-1.3_I or acox-1.4_I or acox-3_I or acox-1.6_I) and (dhs-28_I or maoc-1_I) and daf-22_I

12. RCC0094_I, EC 1.3.3.6, 5.3.3.8, 1.3.1.34, 4.2.1.17, 1.1.1.211, 1.1.1.35, 2.3.1.16
   H2O + Nicotinamide adenine dinucleotide + Coenzyme A + O2 + Nicotinamide adenine dinucleotide phosphate - reduced + Intermediary fatty acid C16:3 → Nicotinamide adenine dinucleotide - reduced + Hydrogen peroxide + Nicotinamide adenine dinucleotide phosphate + Acetyl-CoA + Intermediary fatty acid C14:2  (cytosol)
   Genes: (acox-1.5_I or acox-1.1_I or acox-1.2_I or acox-1.3_I or acox-1.4_I or acox-3_I or acox-1.6_I) and F58A6.1_I and F53C11.3_I and (dhs-28_I or maoc-1_I) and daf-22_I

13. RCC0093_X, EC 1.3.3.6, 4.2.1.17, 1.1.1.211, 1.1.1.35, 2.3.1.16
   2 H2O + dihomo-gamma-linolenyl coenzyme A + 2 Coenzyme A + 2 O2 + 2 Nicotinamide adenine dinucleotide → 2 H+ + 2 Hydrogen peroxide + 2 Nicotinamide adenine dinucleotide - reduced + 2 Acetyl-CoA + Intermediary fatty acid C16:3  (cytosol)
   Genes: (acox-1.5_X or acox-1.1_X or acox-1.2_X or acox-1.3_X or acox-1.4_X or acox-3_X or acox-1.6_X) and (dhs-28_X or maoc-1_X) and daf-22_X

14. RCC0094_X, EC 1.3.3.6, 5.3.3.8, 1.3.1.34, 4.2.1.17, 1.1.1.211, 1.1.1.35, 2.3.1.16
   H2O + Coenzyme A + O2 + Nicotinamide adenine dinucleotide + Nicotinamide adenine dinucleotide phosphate - reduced + Intermediary fatty acid C16:3 → Hydrogen peroxide + Nicotinamide adenine dinucleotide - reduced + Nicotinamide adenine dinucleotide phosphate + Acetyl-CoA + Intermediary fatty acid C14:2  (cytosol)
   Genes: (acox-1.5_X or acox-1.1_X or acox-1.2_X or acox-1.3_X or acox-1.4_X or acox-3_X or acox-1.6_X) and F58A6.1_X and F53C11.3_X and (dhs-28_X or maoc-1_X) and daf-22_X

15. RCC0095_I, EC 1.3.3.6, 5.3.3.8, 4.2.1.17, 1.1.1.211, 1.1.1.35, 2.3.1.16
   2 H2O + C20:4-CoA + 2 Nicotinamide adenine dinucleotide + 2 Coenzyme A + O2 → 2 H+ + 2 Nicotinamide adenine dinucleotide - reduced + Hydrogen peroxide + 2 Acetyl-CoA + Intermediary fatty acid C16:3  (cytosol)
   Genes: (acox-1.5_I or acox-1.1_I or acox-1.2_I or acox-1.3_I or acox-1.4_I or acox-3_I or acox-1.6_I) and F58A6.1_I and (dhs-28_I or maoc-1_I) and daf-22_I

16. RCC0095_X, EC 1.3.3.6, 5.3.3.8, 4.2.1.17, 1.1.1.211, 1.1.1.35, 2.3.1.16
   2 H2O + C20:4-CoA + 2 Coenzyme A + O2 + 2 Nicotinamide adenine dinucleotide → 2 H+ + Hydrogen peroxide + 2 Nicotinamide adenine dinucleotide - reduced + 2 Acetyl-CoA + Intermediary fatty acid C16:3  (cytosol)
   Genes: (acox-1.5_X or acox-1.1_X or acox-1.2_X or acox-1.3_X or acox-1.4_X or acox-3_X or acox-1.6_X) and F58A6.1_X and (dhs-28_X or maoc-1_X) and daf-22_X

17. RCC0096_I, EC 1.3.3.6, 4.2.1.17, 1.1.1.211, 1.1.1.35, 2.3.1.16
   2 H2O + eicosatetranoyl coenzyme A + 2 Nicotinamide adenine dinucleotide + 2 Coenzyme A + 2 O2 → 2 H+ + 2 Nicotinamide adenine dinucleotide - reduced + 2 Hydrogen peroxide + 2 Acetyl-CoA + Intermediary fatty acid C16:4  (cytosol)
   Genes: (acox-1.5_I or acox-1.1_I or acox-1.2_I or acox-1.3_I or acox-1.4_I or acox-3_I or acox-1.6_I) and (dhs-28_I or maoc-1_I) and daf-22_I

18. RCC0097_I, EC 1.3.3.6, 5.3.3.8, 1.3.1.34, 4.2.1.17, 1.1.1.211, 1.1.1.35, 2.3.1.16
   4 H2O + 4 Nicotinamide adenine dinucleotide + 4 Coenzyme A + 3 O2 + 2 Nicotinamide adenine dinucleotide phosphate - reduced + Intermediary fatty acid C16:4 → 2 H+ + 4 Nicotinamide adenine dinucleotide - reduced + 3 Hydrogen peroxide + 2 Nicotinamide adenine dinucleotide phosphate + 4 Acetyl-CoA + Intermediary fatty acid C8:1  (cytosol)
   Genes: (acox-1.5_I or acox-1.1_I or acox-1.2_I or acox-1.3_I or acox-1.4_I or acox-3_I or acox-1.6_I) and F58A6.1_I and F53C11.3_I and (dhs-28_I or maoc-1_I) and daf-22_I

19. RCC0096_X, EC 1.3.3.6, 4.2.1.17, 1.1.1.211, 1.1.1.35, 2.3.1.16
   2 H2O + eicosatetranoyl coenzyme A + 2 Coenzyme A + 2 O2 + 2 Nicotinamide adenine dinucleotide → 2 H+ + 2 Hydrogen peroxide + 2 Nicotinamide adenine dinucleotide - reduced + 2 Acetyl-CoA + Intermediary fatty acid C16:4  (cytosol)
   Genes: (acox-1.5_X or acox-1.1_X or acox-1.2_X or acox-1.3_X or acox-1.4_X or acox-3_X or acox-1.6_X) and (dhs-28_X or maoc-1_X) and daf-22_X

20. RCC0097_X, EC 1.3.3.6, 5.3.3.8, 1.3.1.34, 4.2.1.17, 1.1.1.211, 1.1.1.35, 2.3.1.16
   4 H2O + 4 Coenzyme A + 3 O2 + 4 Nicotinamide adenine dinucleotide + 2 Nicotinamide adenine dinucleotide phosphate - reduced + Intermediary fatty acid C16:4 → 2 H+ + 3 Hydrogen peroxide + 4 Nicotinamide adenine dinucleotide - reduced + 2 Nicotinamide adenine dinucleotide phosphate + 4 Acetyl-CoA + Intermediary fatty acid C8:1  (cytosol)
   Genes: (acox-1.5_X or acox-1.1_X or acox-1.2_X or acox-1.3_X or acox-1.4_X or acox-3_X or acox-1.6_X) and F58A6.1_X and F53C11.3_X and (dhs-28_X or maoc-1_X) and daf-22_X

21. RCC0098_I, EC 1.3.3.6, 5.3.3.8, 4.2.1.17, 1.1.1.211, 1.1.1.35, 2.3.1.16
   2 H2O + timnodonyl coenzyme A + 2 Nicotinamide adenine dinucleotide + 2 Coenzyme A + O2 → 2 H+ + 2 Nicotinamide adenine dinucleotide - reduced + Hydrogen peroxide + 2 Acetyl-CoA + Intermediary fatty acid C16:4  (cytosol)
   Genes: (acox-1.5_I or acox-1.1_I or acox-1.2_I or acox-1.3_I or acox-1.4_I or acox-3_I or acox-1.6_I) and F58A6.1_I and (dhs-28_I or maoc-1_I) and daf-22_I

22. RCC0098_X, EC 1.3.3.6, 5.3.3.8, 4.2.1.17, 1.1.1.211, 1.1.1.35, 2.3.1.16
   2 H2O + timnodonyl coenzyme A + 2 Coenzyme A + O2 + 2 Nicotinamide adenine dinucleotide → 2 H+ + Hydrogen peroxide + 2 Nicotinamide adenine dinucleotide - reduced + 2 Acetyl-CoA + Intermediary fatty acid C16:4  (cytosol)
   Genes: (acox-1.5_X or acox-1.1_X or acox-1.2_X or acox-1.3_X or acox-1.4_X or acox-3_X or acox-1.6_X) and F58A6.1_X and (dhs-28_X or maoc-1_X) and daf-22_X

23. RCC0103_I, EC 1.3.3.6, 4.2.1.17, 1.1.1.211, 1.1.1.35, 2.3.1.16
   H2O + Fatty acyl (C17:iso) coa + Nicotinamide adenine dinucleotide + Coenzyme A + O2 → H+ + Fatty acyl (C15:iso) coa + Nicotinamide adenine dinucleotide - reduced + Hydrogen peroxide + Acetyl-CoA  (cytosol)
   Genes: (acox-1.5_I or acox-1.1_I or acox-1.2_I or acox-1.3_I or acox-1.4_I or acox-3_I or acox-1.6_I) and (dhs-28_I or maoc-1_I) and daf-22_I

24. RCC0104_I, EC 1.3.3.6, 4.2.1.17, 1.1.1.211, 1.1.1.35, 2.3.1.16
   3 H2O + Fatty acyl (C15:iso) coa + 3 Nicotinamide adenine dinucleotide + 3 Coenzyme A + 3 O2 → 3 H+ + 3 Nicotinamide adenine dinucleotide - reduced + 3 Hydrogen peroxide + 3 Acetyl-CoA + Fatty acyl (C9:iso) coa  (cytosol)
   Genes: (acox-1.5_I or acox-1.1_I or acox-1.2_I or acox-1.3_I or acox-1.4_I or acox-3_I or acox-1.6_I) and (dhs-28_I or maoc-1_I) and daf-22_I

25. RCC0103_X, EC 1.3.3.6, 4.2.1.17, 1.1.1.211, 1.1.1.35, 2.3.1.16
   H2O + Fatty acyl (C17:iso) coa + Coenzyme A + O2 + Nicotinamide adenine dinucleotide → H+ + Fatty acyl (C15:iso) coa + Hydrogen peroxide + Nicotinamide adenine dinucleotide - reduced + Acetyl-CoA  (cytosol)
   Genes: (acox-1.5_X or acox-1.1_X or acox-1.2_X or acox-1.3_X or acox-1.4_X or acox-3_X or acox-1.6_X) and (dhs-28_X or maoc-1_X) and daf-22_X

26. RCC0104_X, EC 1.3.3.6, 4.2.1.17, 1.1.1.211, 1.1.1.35, 2.3.1.16
   3 H2O + Fatty acyl (C15:iso) coa + 3 Coenzyme A + 3 O2 + 3 Nicotinamide adenine dinucleotide → 3 H+ + 3 Hydrogen peroxide + 3 Nicotinamide adenine dinucleotide - reduced + 3 Acetyl-CoA + Fatty acyl (C9:iso) coa  (cytosol)
   Genes: (acox-1.5_X or acox-1.1_X or acox-1.2_X or acox-1.3_X or acox-1.4_X or acox-3_X or acox-1.6_X) and (dhs-28_X or maoc-1_X) and daf-22_X

27. RCC0106_I, EC 1.3.3.6, 4.2.1.17, 1.1.1.211, 1.1.1.35, 2.3.1.16
   H2O + cis-11,12-methyleneoctadecanoyl coa + Nicotinamide adenine dinucleotide + Coenzyme A + O2 → H+ + cis-9,10-methylenehexadecanoyl coa + Nicotinamide adenine dinucleotide - reduced + Hydrogen peroxide + Acetyl-CoA  (cytosol)
   Genes: (acox-1.5_I or acox-1.1_I or acox-1.2_I or acox-1.3_I or acox-1.4_I or acox-3_I or acox-1.6_I) and (dhs-28_I or maoc-1_I) and daf-22_I

28. RCC0107_I, EC 1.3.3.6, 4.2.1.17, 1.1.1.211, 1.1.1.35, 2.3.1.16
   3 H2O + cis-9,10-methylenehexadecanoyl coa + 3 Nicotinamide adenine dinucleotide + 3 Coenzyme A + 3 O2 → 3 H+ + 3 Nicotinamide adenine dinucleotide - reduced + 3 Hydrogen peroxide + 3 Acetyl-CoA + cis-3,4-methylenedecanoyl coa  (cytosol)
   Genes: (acox-1.5_I or acox-1.1_I or acox-1.2_I or acox-1.3_I or acox-1.4_I or acox-3_I or acox-1.6_I) and (dhs-28_I or maoc-1_I) and daf-22_I

29. RCC0106_X, EC 1.3.3.6, 4.2.1.17, 1.1.1.211, 1.1.1.35, 2.3.1.16
   H2O + cis-11,12-methyleneoctadecanoyl coa + Coenzyme A + O2 + Nicotinamide adenine dinucleotide → H+ + cis-9,10-methylenehexadecanoyl coa + Hydrogen peroxide + Nicotinamide adenine dinucleotide - reduced + Acetyl-CoA  (cytosol)
   Genes: (acox-1.5_X or acox-1.1_X or acox-1.2_X or acox-1.3_X or acox-1.4_X or acox-3_X or acox-1.6_X) and (dhs-28_X or maoc-1_X) and daf-22_X

30. RCC0107_X, EC 1.3.3.6, 4.2.1.17, 1.1.1.211, 1.1.1.35, 2.3.1.16
   3 H2O + cis-9,10-methylenehexadecanoyl coa + 3 Coenzyme A + 3 O2 + 3 Nicotinamide adenine dinucleotide → 3 H+ + 3 Hydrogen peroxide + 3 Nicotinamide adenine dinucleotide - reduced + 3 Acetyl-CoA + cis-3,4-methylenedecanoyl coa  (cytosol)
   Genes: (acox-1.5_X or acox-1.1_X or acox-1.2_X or acox-1.3_X or acox-1.4_X or acox-3_X or acox-1.6_X) and (dhs-28_X or maoc-1_X) and daf-22_X

31. RCC0125_I, EC 1.3.3.6, 4.2.1.17, 1.1.1.211, 1.1.1.35, 2.3.1.16
   3 H2O + lignocericyl coenzyme A + 3 Nicotinamide adenine dinucleotide + 3 Coenzyme A + 3 O2 → 3 H+ + Stearoyl-CoA (n-C18:0CoA) + 3 Nicotinamide adenine dinucleotide - reduced + 3 Hydrogen peroxide + 3 Acetyl-CoA  (cytosol)
   Genes: (acox-1.5_I or acox-1.1_I or acox-1.2_I or acox-1.3_I or acox-1.4_I or acox-3_I or acox-1.6_I) and (dhs-28_I or maoc-1_I) and daf-22_I

32. RCC0126_I, EC 1.3.3.6, 4.2.1.17, 1.1.1.211, 1.1.1.35, 2.3.1.16
   H2O + Stearoyl-CoA (n-C18:0CoA) + Nicotinamide adenine dinucleotide + Coenzyme A + O2 → H+ + Palmitoyl-CoA (n-C16:0CoA) + Nicotinamide adenine dinucleotide - reduced + Hydrogen peroxide + Acetyl-CoA  (cytosol)
   Genes: (acox-1.5_I or acox-1.1_I or acox-1.2_I or acox-1.3_I or acox-1.4_I or acox-3_I or acox-1.6_I) and (dhs-28_I or maoc-1_I) and daf-22_I

33. RCC0165_I, EC 1.3.3.6
   Palmitoyl-CoA (n-C16:0CoA) + O2 → Hydrogen peroxide + trans-Hexadec-2-enoyl-CoA  (cytosol)
   Genes: acox-1.5_I or acox-1.1_I or acox-1.2_I or acox-1.3_I or acox-1.4_I or acox-3_I or acox-1.6_I

34. RCC0083_I, EC 4.2.1.17, 1.1.1.211, 1.1.1.35
   H2O + Nicotinamide adenine dinucleotide + trans-Hexadec-2-enoyl-CoA → H+ + Nicotinamide adenine dinucleotide - reduced + 3-Oxohexadecanoyl-CoA  (cytosol)
   Genes: dhs-28_I or maoc-1_I

35. RC03991_I, EC 2.3.1.16
   Coenzyme A + 3-Oxohexadecanoyl-CoA → Tetradecanoyl-CoA (n-C14:0CoA) + Acetyl-CoA  (cytosol)
   Genes: daf-22_I

36. RCC0166_I, EC 1.3.3.6
   Tetradecanoyl-CoA (n-C14:0CoA) + O2 → Hydrogen peroxide + trans-Tetradec-2-enoyl-CoA  (cytosol)
   Genes: acox-1.5_I or acox-1.1_I or acox-1.2_I or acox-1.3_I or acox-1.4_I or acox-3_I or acox-1.6_I

37. RCC0084_I, EC 4.2.1.17, 1.1.1.211, 1.1.1.35
   H2O + Nicotinamide adenine dinucleotide + trans-Tetradec-2-enoyl-CoA → H+ + Nicotinamide adenine dinucleotide - reduced + 3-Oxotetradecanoyl-CoA  (cytosol)
   Genes: dhs-28_I or maoc-1_I

38. RC03858_I, EC 2.3.1.16
   Coenzyme A + 3-Oxotetradecanoyl-CoA → Acetyl-CoA + Dodecanoyl-CoA (n-C12:0CoA)  (cytosol)
   Genes: daf-22_I

39. RCC0167_I, EC 1.3.3.6
   O2 + Dodecanoyl-CoA (n-C12:0CoA) → Hydrogen peroxide + trans-Dodec-2-enoyl-CoA  (cytosol)
   Genes: acox-1.5_I or acox-1.1_I or acox-1.2_I or acox-1.3_I or acox-1.4_I or acox-3_I or acox-1.6_I

40. RCC0085_I, EC 4.2.1.17, 1.1.1.211, 1.1.1.35
   H2O + Nicotinamide adenine dinucleotide + trans-Dodec-2-enoyl-CoA → H+ + Nicotinamide adenine dinucleotide - reduced + 3-Oxododecanoyl-CoA  (cytosol)
   Genes: dhs-28_I or maoc-1_I

41. RC04742_I, EC 2.3.1.16
   Coenzyme A + 3-Oxododecanoyl-CoA → Acetyl-CoA + Decanoyl-CoA (n-C10:0CoA)  (cytosol)
   Genes: daf-22_I

42. RCC0168_I, EC 1.3.3.6
   O2 + Decanoyl-CoA (n-C10:0CoA) → Hydrogen peroxide + trans-Dec-2-enoyl-CoA  (cytosol)
   Genes: acox-1.5_I or acox-1.1_I or acox-1.2_I or acox-1.3_I or acox-1.4_I or acox-3_I or acox-1.6_I

43. RCC0086_I, EC 4.2.1.17, 1.1.1.211, 1.1.1.35
   H2O + Nicotinamide adenine dinucleotide + trans-Dec-2-enoyl-CoA → H+ + Nicotinamide adenine dinucleotide - reduced + 3-Oxodecanoyl-CoA  (cytosol)
   Genes: dhs-28_I or maoc-1_I

44. RC03778_I, EC 2.3.1.16
   Coenzyme A + 3-Oxodecanoyl-CoA → Acetyl-CoA + Octanoyl-CoA (n-C8:0CoA)  (cytosol)
   Genes: daf-22_I

45. RCC0125_X, EC 1.3.3.6, 4.2.1.17, 1.1.1.211, 1.1.1.35, 2.3.1.16
   3 H2O + lignocericyl coenzyme A + 3 Coenzyme A + 3 O2 + 3 Nicotinamide adenine dinucleotide → 3 H+ + Stearoyl-CoA (n-C18:0CoA) + 3 Hydrogen peroxide + 3 Nicotinamide adenine dinucleotide - reduced + 3 Acetyl-CoA  (cytosol)
   Genes: (acox-1.5_X or acox-1.1_X or acox-1.2_X or acox-1.3_X or acox-1.4_X or acox-3_X or acox-1.6_X) and (dhs-28_X or maoc-1_X) and daf-22_X

46. RCC0126_X, EC 1.3.3.6, 4.2.1.17, 1.1.1.211, 1.1.1.35, 2.3.1.16
   H2O + Stearoyl-CoA (n-C18:0CoA) + Coenzyme A + O2 + Nicotinamide adenine dinucleotide → H+ + Palmitoyl-CoA (n-C16:0CoA) + Hydrogen peroxide + Nicotinamide adenine dinucleotide - reduced + Acetyl-CoA  (cytosol)
   Genes: (acox-1.5_X or acox-1.1_X or acox-1.2_X or acox-1.3_X or acox-1.4_X or acox-3_X or acox-1.6_X) and (dhs-28_X or maoc-1_X) and daf-22_X

47. RCC0165_X, EC 1.3.3.6
   Palmitoyl-CoA (n-C16:0CoA) + O2 → Hydrogen peroxide + trans-Hexadec-2-enoyl-CoA  (cytosol)
   Genes: acox-1.5_X or acox-1.1_X or acox-1.2_X or acox-1.3_X or acox-1.4_X or acox-3_X or acox-1.6_X

48. RCC0083_X, EC 4.2.1.17, 1.1.1.211, 1.1.1.35
   H2O + Nicotinamide adenine dinucleotide + trans-Hexadec-2-enoyl-CoA → H+ + Nicotinamide adenine dinucleotide - reduced + 3-Oxohexadecanoyl-CoA  (cytosol)
   Genes: dhs-28_X or maoc-1_X

49. RC03991_X, EC 2.3.1.16
   Coenzyme A + 3-Oxohexadecanoyl-CoA → Tetradecanoyl-CoA (n-C14:0CoA) + Acetyl-CoA  (cytosol)
   Genes: daf-22_X

50. RCC0166_X, EC 1.3.3.6
   Tetradecanoyl-CoA (n-C14:0CoA) + O2 → Hydrogen peroxide + trans-Tetradec-2-enoyl-CoA  (cytosol)
   Genes: acox-1.5_X or acox-1.1_X or acox-1.2_X or acox-1.3_X or acox-1.4_X or acox-3_X or acox-1.6_X

51. RCC0084_X, EC 4.2.1.17, 1.1.1.211, 1.1.1.35
   H2O + Nicotinamide adenine dinucleotide + trans-Tetradec-2-enoyl-CoA → H+ + Nicotinamide adenine dinucleotide - reduced + 3-Oxotetradecanoyl-CoA  (cytosol)
   Genes: dhs-28_X or maoc-1_X

52. RC03858_X, EC 2.3.1.16
   Coenzyme A + 3-Oxotetradecanoyl-CoA → Acetyl-CoA + Dodecanoyl-CoA (n-C12:0CoA)  (cytosol)
   Genes: daf-22_X

53. RCC0167_X, EC 1.3.3.6
   O2 + Dodecanoyl-CoA (n-C12:0CoA) → Hydrogen peroxide + trans-Dodec-2-enoyl-CoA  (cytosol)
   Genes: acox-1.5_X or acox-1.1_X or acox-1.2_X or acox-1.3_X or acox-1.4_X or acox-3_X or acox-1.6_X

54. RCC0085_X, EC 4.2.1.17, 1.1.1.211, 1.1.1.35
   H2O + Nicotinamide adenine dinucleotide + trans-Dodec-2-enoyl-CoA → H+ + Nicotinamide adenine dinucleotide - reduced + 3-Oxododecanoyl-CoA  (cytosol)
   Genes: dhs-28_X or maoc-1_X

55. RC04742_X, EC 2.3.1.16
   Coenzyme A + 3-Oxododecanoyl-CoA → Acetyl-CoA + Decanoyl-CoA (n-C10:0CoA)  (cytosol)
   Genes: daf-22_X

56. RCC0168_X, EC 1.3.3.6
   O2 + Decanoyl-CoA (n-C10:0CoA) → Hydrogen peroxide + trans-Dec-2-enoyl-CoA  (cytosol)
   Genes: acox-1.5_X or acox-1.1_X or acox-1.2_X or acox-1.3_X or acox-1.4_X or acox-3_X or acox-1.6_X

57. RCC0086_X, EC 4.2.1.17, 1.1.1.211, 1.1.1.35
   H2O + Nicotinamide adenine dinucleotide + trans-Dec-2-enoyl-CoA → H+ + Nicotinamide adenine dinucleotide - reduced + 3-Oxodecanoyl-CoA  (cytosol)
   Genes: dhs-28_X or maoc-1_X

58. RC03778_X, EC 2.3.1.16
   Coenzyme A + 3-Oxodecanoyl-CoA → Acetyl-CoA + Octanoyl-CoA (n-C8:0CoA)  (cytosol)
   Genes: daf-22_X